1265.0 (lanl/friendlyNets): Pentose and glucuronate interconversions
Organism: Ruminococcus flavefaciens
13 reactions and 18 genes.
The model file names no subsystems; reactions are grouped by the subsystem or pathway that their identifiers have in BiGG, VMH, KEGG or MetaCyc, so a group may be only a fragment of its pathway.

1. UDP-glucose:NAD+ 6-oxidoreductase, EC 1.1.1.22
   2 NAD + H2O + UDP-glucose ⇌ 2 NADH + UDPglucuronate + 3 H+  (cytosol)
   Genes: MCM1237689.1 or MCM1235350.1 or MCM1233675.1 or MCM1234942.1

2. ATP:D-ribulose 5-phosphotransferase, EC 2.7.1.16, 2.7.1.47
   D-Ribulose + ATP → ADP + H+ + D-Ribulose5-phosphate  (cytosol)
   Genes: MCM1231887.1 or MCM1236111.1 or MCM1237435.1

3. D-xylose aldose-ketose-isomerase, EC 5.3.1.5
   Xylose ⇌ D-Lyxulose  (cytosol)
   Genes: MCM1234567.1

4. ATP:D-xylulose 5-phosphotransferase, EC 2.7.1.17
   D-Lyxulose + ATP → D-Xylulose5-phosphate + ADP + H+  (cytosol)
   Genes: MCM1230991.1 or MCM1234566.1

5. L-ribulose-5-phosphate 4-epimerase, EC 5.1.3.4
   L-ribulose-5-phosphate ⇌ D-Xylulose5-phosphate  (cytosol)
   Genes: MCM1231886.1 or MCM1237433.1

6. D-Galacturonate aldose-ketose-isomerase, EC 5.3.1.12
   D-Galacturonate ⇌ D-Tagaturonate  (cytosol)
   Genes: MCM1235660.1 or MCM1235107.1

7. D-Altronate:NAD+ 3-oxidoreductase, EC 1.1.1.58
   D-Altronate + NAD ⇌ NADH + H+ + D-Tagaturonate  (cytosol)
   Genes: MCM1235662.1

8. D-Galacturonate aldose-ketose-isomerase, EC 5.3.1.12
   galacturonate ⇌ D-Tagaturonate  (cytosol)
   Genes: MCM1235660.1 or MCM1235107.1

9. D-altronate hydro-lyase (2-dehydro-3-deoxy-D-gluconate-forming), EC 4.2.1.7
   D-Altronate → H2O + 2-keto-3-deoxygluconate  (cytosol)
   Genes: MCM1235661.1

10. L-Arabitol:NADP+ 1-oxidoreductase, EC 1.1.1.21
   L-Lyxitol + NADP ⇌ NADPH + H+ + L-Arabinose  (cytosol)
   Genes: MCM1230805.1

11. L-Arabinose aldose-ketose-isomerase, EC 5.3.1.4
   L-Arabinose ⇌ L-Ribulose  (cytosol)
   Genes: MCM1237434.1

12. ATP:L-ribulose 5-phosphotransferase, EC 2.7.1.16
   ATP + L-Ribulose → ADP + H+ + L-ribulose-5-phosphate  (cytosol)
   Genes: MCM1231887.1 or MCM1236111.1 or MCM1237435.1

13. D-glucuronate aldose-ketose-isomerase, EC 5.3.1.12
   Glucuronate ⇌ D-Fructuronate  (cytosol)
   Genes: MCM1235660.1 or MCM1235107.1